Histidine metabolism in Mycoplasmopsis arginini
Subsystem of KBase model GCF_001547975.1, a genome-scale metabolic model of Mycoplasmopsis arginini. It holds 4 reactions.
The model file names no subsystems; reactions are grouped by the subsystem or pathway that their identifiers have in BiGG, VMH, KEGG or MetaCyc, so a group may be only a fragment of its pathway.

1. N-carbamyl-L-glutamate amidohydrolase, EC 3.5.1.87
   CO2 + NH3 + L-Glutamate → H2O + 2 H+ + N-Carbamyl-L-glutamate  (cytosol)

2. rxn03329
   H+ + N-Carbamyl-L-glutamate → H2O + Hydantoin-propionate  (cytosol)

3. 4,5-Dihydro-4-oxo-5-imidazolepropanoate hydro-lyase, EC 4.2.1.49
   H+ + 4-Imidazolone-5-propanoate → H2O + Urocanate  (cytosol)

4. L-histidine ammonia-lyase (urocanate-forming), EC 4.3.1.3
   NH3 + Urocanate → L-Histidine  (cytosol)